Cardiolipin Biosynthesis CL(22:6(4Z,7Z,10Z,13Z,16Z,19Z)/14:0/22:5(7Z,10Z,13Z,16Z,19Z)/20:3(11Z,14Z,17Z)) (SMP0308836)

Organism: Mus musculus
Category: Metabolite Pathway / Metabolic

Description
Cardiolipin (CL) is an important component of the inner mitochondrial membrane where it constitutes about 20% of the total lipid composition. It is essential for the optimal function of numerous enzymes that are involved in mitochondrial energy metabolism (Wikipedia). Cardiolipin biosynthesis occurs mainly in the mitochondria, but there also exists an alternative synthesis route for CDP-diacylglycerol that takes place in the endoplasmic reticulum. This second route may supplement this pathway. All membrane-localized enzymes are coloured dark green in the image. First, dihydroxyacetone phosphate (or glycerone phosphate) from glycolysis is used by the cytosolic enzyme glycerol-3-phosphate dehydrogenase [NAD(+)] to synthesize sn-glycerol 3-phosphate. Second, the mitochondrial outer membrane enzyme glycerol-3-phosphate acyltransferase esterifies an acyl-group to the sn-1 position of sn-glycerol 3-phosphate to form 1-acyl-sn-glycerol 3-phosphate (lysophosphatidic acid or LPA). Third, the enzyme 1-acyl-sn-glycerol-3-phosphate acyltransferase converts LPA into phosphatidic acid (PA or 1,2-diacyl-sn-glycerol 3-phosphate) by esterifying an acyl-group to the sn-2 position of the glycerol backbone. PA is then transferred to the inner mitochondrial membrane to continue cardiolipin synthesis. Fourth, magnesium-dependent phosphatidate cytidylyltransferase catalyzes the conversion of PA into CDP-diacylglycerol. Fifth, CDP-diacylglycerol--glycerol-3-phosphate 3-phosphatidyltransferase synthesizes phosphatidylglycerophosphate (PGP). Sixth, phosphatidylglycerophosphatase and protein-tyrosine phosphatase dephosphorylates PGP to form phosphatidylglycerol (PG). Last, cardiolipin synthase catalyzes the synthesis of cardiolipin by transferring a phosphatidyl group from a second CDP-diacylglycerol to PG. It requires a divalent metal cation cofactor.

Reactions among these elements
1. Dihydroxyacetone phosphate + NADH => Glycerol 3-phosphate + NAD; catalyst: Glycerol-3-phosphate dehydrogenase [NAD(+)], cytoplasmic (Gpd1)
2. Docosahexaenoyl-CoA + Glycerol 3-phosphate => Coenzyme A + LysoPA(22:6(4Z,7Z,10Z,13Z,16Z,19Z)/0:0); catalyst: Glycerol-3-phosphate acyltransferase (Gpam)

Proteins
Glycerol-3-phosphate dehydrogenase [NAD(+)], cytoplasmic (Gpd1, P13707); Glycerol-3-phosphate dehydrogenase [NAD(+)], cytoplasmic (Gpd1, Q5DTS5); 1-Acyl-sn-glycerol-3-phosphate acyltransferase epsilon (Agpat5, Q9D1E8); 1-acyl-sn-glycerol-3-phosphate acyltransferase epsilon (Agpat5, Q8CGN6); Phosphatidate cytidylyltransferase 2 (Cds2, Q99L43); Phosphatidate cytidylyltransferase 2 (Cds2, Q6NSU1); CDP-diacylglycerol--glycerol-3-phosphate 3-phosphatidyltransferase, mitochondrial (Pgs1, Q8BHF7); CDP-diacylglycerol--glycerol-3-phosphate 3-phosphatidyltransferase, mitochondrial (Pgs1, Q8R4R7); Phosphatidylglycerophosphatase and protein-tyrosine phosphatase 1 (Ptpmt1, Q66GT5); Phosphatidylglycerophosphatase and protein-tyrosine phosphatase 1 (Ptpmt1, Q9D622); Glycerol-3-phosphate acyltransferase; Cardiolipin synthase

Genes in the diagram
Gpam, Crls1

Metabolites
Coenzyme A; Cytidine monophosphate; Cytidine triphosphate; Dihydroxyacetone phosphate; Docosahexaenoyl-CoA; Glycerol 3-phosphate; Hydrogen Ion; LysoPA(22:6(4Z,7Z,10Z,13Z,16Z,19Z)/0:0); NAD; NADH; PA(22:6(4Z,7Z,10Z,13Z,16Z,19Z)/14:0); PG(16:0/16:0); Phosphate; Pyrophosphate; Tetradecanoyl-CoA ; Water

References
PMID 3027100, PMID 3755721, PMID 3015943, PMID 1721057, PMID 16682971, PMID 16141072